One subsystem of EMBL GEMs Clostridium leptum DSM 753, a genome-scale metabolic model of Clostridium leptum DSM 753: 5 reactions.
The model file names no subsystems; reactions are grouped by the subsystem or pathway that their identifiers have in BiGG, VMH, KEGG or MetaCyc, so a group may be only a fragment of its pathway.

1. Fatty acid oxidation (tetradecanoate)
   ATP + 7 CoA + 6 FAD + 6 H2O + 6 NAD+ + Tetradecanoate (n-C14:0) → 7 Acetyl-CoA + AMP + 6 FADH2 + 6 H+ + 6 NADH + Diphosphate  (cytosol)

2. FAO10
   ATP + 9 CoA + 7 FAD + 8 H2O + 8 NAD+ + Octadecenoate (n-C18:1) → 9 Acetyl-CoA + AMP + 7 FADH2 + 8 H+ + 8 NADH + Diphosphate  (cytosol)

3. FAO11
   ATP + 8 CoA + 6 FAD + 7 H2O + Hexadecenoate (n-C16:1) + 7 NAD+ → 8 Acetyl-CoA + AMP + 6 FADH2 + 7 H+ + 7 NADH + Diphosphate  (cytosol)

4. Fatty acid oxidation (octadecanoate)
   ATP + 9 CoA + 8 FAD + 8 H2O + 8 NAD+ + Octadecanoate (n-C18:0) → 9 Acetyl-CoA + AMP + 8 FADH2 + 8 H+ + 8 NADH + Diphosphate  (cytosol)

5. Fatty acid synthase  n C120, EC 2.3.1.85
   Decanoate (n-C10:0) + 3 H+ + Malonyl-CoA + 2 NADPH → CO2 + CoA + Dodecanoate (n-C12:0) + H2O + 2 NADP+  (cytosol)

Subsystem: Fatty Acid Metabolism